Urea cycle in Prevotella disiens JCM 6334
Subsystem of AGORA2 Prevotella disiens JCM 6334, a genome-scale metabolic model of Prevotella disiens JCM 6334, version 2.01. It holds 3 reactions and 2 genes.
Reactions are grouped by the subsystem they have in other AGORA2 strains.

1. L-Glutamate 5-Semialdehyde Dehydratase (Spontaneous) (G5SADs)
   L-Glutamate 5-semialdehyde => 1-Pyrroline-5-carboxylate + H2O + H+  (cytoplasm)

2. Ornithine Decarboxylase (ORNDC), EC 4.1.1.17
   H+ + Ornithine => CO2 + Putrescine  (cytoplasm)
   Genes: g.208292.CDS.521

3. 2-Oxoglutaramate Amidohydrolase (r0085), EC 3.5.1.111, 3.5.1.3
   2-oxoglutaramate + H2O => 2-Oxoglutarate + Ammonium  (cytoplasm)
   Genes: g.208292.CDS.290

Genes: g.208292.CDS.521, g.208292.CDS.290